modelKMX_Amylase (edkerk/pcSecYeastSpecies): Exchange and demand reactions (part 2 of 7)
Organism: an organism or community that the file does not name
10906 reactions.

Boundary reactions, cytoplasm, leaves the system: r 0759 1 complex; r 0759 2 complex; r 0760 1 complex; r 0760 2 complex; r 0761 1 fwd complex; r 0761 1 rvs complex; r 0761 2 fwd complex; r 0761 2 rvs complex; r 0762 complex; r 0763 complex; r 0764 complex; r 0765 complex; r 0766 fwd complex; r 0766 rvs complex; r 0767 complex; r 0768 fwd complex; r 0768 rvs complex; r 0769 fwd complex; r 0769 rvs complex; r 0770 complex; r 0771 fwd complex; r 0771 rvs complex; r 0772 fwd complex; r 0772 rvs complex; r 0773 fwd complex; r 0773 rvs complex; r 0774 1 fwd complex; r 0774 1 rvs complex; r 0774 2 fwd complex; r 0774 2 rvs complex; r 0774 3 fwd complex; r 0774 3 rvs complex; r 0774 4 fwd complex; r 0774 4 rvs complex; r 0774 5 fwd complex; r 0774 5 rvs complex; r 0775 fwd complex; r 0775 rvs complex; r 0776 1 fwd complex; r 0776 1 rvs complex; r 0776 2 fwd complex; r 0776 2 rvs complex; r 0776 3 fwd complex; r 0776 3 rvs complex; r 0776 4 fwd complex; r 0776 4 rvs complex; r 0776 5 fwd complex; r 0776 5 rvs complex; r 0777 1 fwd complex; r 0777 1 rvs complex; r 0777 2 fwd complex; r 0777 2 rvs complex; r 0777 3 fwd complex; r 0777 3 rvs complex; r 0777 4 fwd complex; r 0777 4 rvs complex; r 0777 5 fwd complex; r 0777 5 rvs complex; r 0778 1 fwd complex; r 0778 1 rvs complex; r 0778 2 fwd complex; r 0778 2 rvs complex; r 0778 3 fwd complex; r 0778 3 rvs complex; r 0778 4 fwd complex; r 0778 4 rvs complex; r 0778 5 fwd complex; r 0778 5 rvs complex; r 0779 1 fwd complex; r 0779 1 rvs complex; r 0779 2 fwd complex; r 0779 2 rvs complex; r 0779 3 fwd complex; r 0779 3 rvs complex; r 0779 4 fwd complex; r 0779 4 rvs complex; r 0779 5 fwd complex; r 0779 5 rvs complex; r 0780 1 fwd complex; r 0780 1 rvs complex; r 0780 2 fwd complex; r 0780 2 rvs complex; r 0780 3 fwd complex; r 0780 3 rvs complex; r 0780 4 fwd complex; r 0780 4 rvs complex; r 0780 5 fwd complex; r 0780 5 rvs complex; r 0781 1 fwd complex; r 0781 1 rvs complex; r 0781 2 fwd complex; r 0781 2 rvs complex; r 0781 3 fwd complex; r 0781 3 rvs complex; r 0781 4 fwd complex; r 0781 4 rvs complex; r 0781 5 fwd complex; r 0781 5 rvs complex; r 0782 1 fwd complex; r 0782 1 rvs complex; r 0782 2 fwd complex; r 0782 2 rvs complex; r 0782 3 fwd complex; r 0782 3 rvs complex; r 0782 4 fwd complex; r 0782 4 rvs complex; r 0782 5 fwd complex; r 0782 5 rvs complex; r 0783 1 fwd complex; r 0783 1 rvs complex; r 0783 2 fwd complex; r 0783 2 rvs complex; r 0783 3 fwd complex; r 0783 3 rvs complex; r 0783 4 fwd complex; r 0783 4 rvs complex; r 0783 5 fwd complex; r 0783 5 rvs complex; r 0784 fwd complex; r 0784 rvs complex; r 0785 1 fwd complex; r 0785 1 rvs complex; r 0785 2 fwd complex; r 0785 2 rvs complex; r 0785 3 fwd complex; r 0785 3 rvs complex; r 0785 4 fwd complex; r 0785 4 rvs complex; r 0785 5 fwd complex; r 0785 5 rvs complex; r 0785 6 fwd complex; r 0785 6 rvs complex; r 0785 7 fwd complex; r 0785 7 rvs complex; r 0786 1 fwd complex; r 0786 1 rvs complex; r 0786 2 fwd complex; r 0786 2 rvs complex; r 0786 3 fwd complex; r 0786 3 rvs complex; r 0786 4 fwd complex; r 0786 4 rvs complex; r 0786 5 fwd complex; r 0786 5 rvs complex; r 0787 1 fwd complex; r 0787 1 rvs complex; r 0787 2 fwd complex; r 0787 2 rvs complex; r 0787 3 fwd complex; r 0787 3 rvs complex.

Boundary reactions, cytoplasm, leaves the system: r 0787 4 fwd complex; r 0787 4 rvs complex; r 0787 5 fwd complex; r 0787 5 rvs complex; r 0788 1 fwd complex; r 0788 1 rvs complex; r 0788 2 fwd complex; r 0788 2 rvs complex; r 0788 3 fwd complex; r 0788 3 rvs complex; r 0788 4 fwd complex; r 0788 4 rvs complex; r 0788 5 fwd complex; r 0788 5 rvs complex; r 0789 1 fwd complex; r 0789 1 rvs complex; r 0789 2 fwd complex; r 0789 2 rvs complex; r 0789 3 fwd complex; r 0789 3 rvs complex; r 0789 4 fwd complex; r 0789 4 rvs complex; r 0789 5 fwd complex; r 0789 5 rvs complex; r 0790 1 fwd complex; r 0790 1 rvs complex; r 0790 2 fwd complex; r 0790 2 rvs complex; r 0790 3 fwd complex; r 0790 3 rvs complex; r 0790 4 fwd complex; r 0790 4 rvs complex; r 0790 5 fwd complex; r 0790 5 rvs complex; r 0791 1 fwd complex; r 0791 1 rvs complex; r 0791 2 fwd complex; r 0791 2 rvs complex; r 0791 3 fwd complex; r 0791 3 rvs complex; r 0791 4 fwd complex; r 0791 4 rvs complex; r 0791 5 fwd complex; r 0791 5 rvs complex; r 0792 1 fwd complex; r 0792 1 rvs complex; r 0792 2 fwd complex; r 0792 2 rvs complex; r 0792 3 fwd complex; r 0792 3 rvs complex; r 0792 4 fwd complex; r 0792 4 rvs complex; r 0792 5 fwd complex; r 0792 5 rvs complex; r 0793 1 fwd complex; r 0793 1 rvs complex; r 0793 2 fwd complex; r 0793 2 rvs complex; r 0793 3 fwd complex; r 0793 3 rvs complex; r 0793 4 fwd complex; r 0793 4 rvs complex; r 0793 5 fwd complex; r 0793 5 rvs complex; r 0794 1 fwd complex; r 0794 1 rvs complex; r 0794 2 fwd complex; r 0794 2 rvs complex; r 0794 3 fwd complex; r 0794 3 rvs complex; r 0794 4 fwd complex; r 0794 4 rvs complex; r 0794 5 fwd complex; r 0794 5 rvs complex; r 0795 1 fwd complex; r 0795 1 rvs complex; r 0795 2 fwd complex; r 0795 2 rvs complex; r 0795 3 fwd complex; r 0795 3 rvs complex; r 0795 4 fwd complex; r 0795 4 rvs complex; r 0795 5 fwd complex; r 0795 5 rvs complex; r 0796 1 fwd complex; r 0796 1 rvs complex; r 0796 2 fwd complex; r 0796 2 rvs complex; r 0796 3 fwd complex; r 0796 3 rvs complex; r 0796 4 fwd complex; r 0796 4 rvs complex; r 0796 5 fwd complex; r 0796 5 rvs complex; r 0797 1 fwd complex; r 0797 1 rvs complex; r 0797 2 fwd complex; r 0797 2 rvs complex; r 0797 3 fwd complex; r 0797 3 rvs complex; r 0797 4 fwd complex; r 0797 4 rvs complex; r 0797 5 fwd complex; r 0797 5 rvs complex; r 0798 1 complex; r 0798 2 complex; r 0798 3 complex; r 0798 4 complex; r 0799 complex; r 0800 1 fwd complex; r 0800 1 rvs complex; r 0800 2 fwd complex; r 0800 2 rvs complex; r 0800 3 fwd complex; r 0800 3 rvs complex; r 0800 4 fwd complex; r 0800 4 rvs complex; r 0801 1 fwd complex; r 0801 1 rvs complex; r 0801 2 fwd complex; r 0801 2 rvs complex; r 0801 3 fwd complex; r 0801 3 rvs complex; r 0801 4 fwd complex; r 0801 4 rvs complex; r 0801 5 fwd complex; r 0801 5 rvs complex; r 0802 1 fwd complex; r 0802 1 rvs complex; r 0802 2 fwd complex; r 0802 2 rvs complex; r 0802 3 fwd complex; r 0802 3 rvs complex; r 0802 4 fwd complex; r 0802 4 rvs complex; r 0802 5 fwd complex; r 0802 5 rvs complex; r 0803 1 fwd complex; r 0803 1 rvs complex; r 0803 2 fwd complex; r 0803 2 rvs complex; r 0803 3 fwd complex; r 0803 3 rvs complex; r 0803 4 fwd complex; r 0803 4 rvs complex; r 0803 5 fwd complex; r 0803 5 rvs complex; r 0804 1 fwd complex; r 0804 1 rvs complex; r 0804 2 fwd complex.

Boundary reactions, cytoplasm, leaves the system: r 0804 2 rvs complex; r 0804 3 fwd complex; r 0804 3 rvs complex; r 0804 4 fwd complex; r 0804 4 rvs complex; r 0804 5 fwd complex; r 0804 5 rvs complex; r 0805 complex; r 0806 complex; r 0807 1 complex; r 0807 2 complex; r 0807 3 complex; r 0807 4 complex; r 0808 fwd complex; r 0808 rvs complex; r 0809 fwd complex; r 0809 rvs complex; r 0810 1 fwd complex; r 0810 1 rvs complex; r 0810 2 fwd complex; r 0810 2 rvs complex; r 0811 1 complex; r 0811 2 complex; r 0812 complex; r 0813 complex; r 0814 complex; r 0815 complex; r 0816 complex; r 0817 complex; r 0818 complex; r 0819 complex; r 0820 complex; r 0821 complex; r 0822 complex; r 0823 1 fwd complex; r 0823 1 rvs complex; r 0823 2 fwd complex; r 0823 2 rvs complex; r 0824 1 complex; r 0824 2 complex; r 0825 complex; r 0826 complex; r 0827 fwd complex; r 0827 rvs complex; r 0828 complex; r 0829 fwd complex; r 0829 rvs complex; r 0830 complex; r 0831 complex; r 0832 1 fwd complex; r 0832 1 rvs complex; r 0832 2 fwd complex; r 0832 2 rvs complex; r 0833 complex; r 0834 1 complex; r 0834 2 complex; r 0834 3 complex; r 0834 4 complex; r 0834 5 complex; r 0835 1 complex; r 0835 2 complex; r 0835 3 complex; r 0835 4 complex; r 0836 complex; r 0837 complex; r 0838 1 complex; r 0838 2 complex; r 0838 3 complex; r 0838 4 complex; r 0838 5 complex; r 0839 fwd complex; r 0839 rvs complex; r 0840 fwd complex; r 0840 rvs complex; r 0841 complex; r 0842 fwd complex; r 0842 rvs complex; r 0843 fwd complex; r 0843 rvs complex; r 0844 complex; r 0845 complex; r 0846 complex; r 0847 complex; r 0848 fwd complex; r 0848 rvs complex; r 0849 1 complex; r 0849 2 complex; r 0850 1 complex; r 0850 2 complex; r 0851 complex; r 0852 complex; r 0853 fwd complex; r 0853 rvs complex; r 0854 1 complex; r 0854 2 complex; r 0855 1 complex; r 0855 2 complex; r 0855 3 complex; r 0856 1 complex; r 0856 2 complex; r 0856 3 complex; r 0857 1 complex; r 0857 2 complex; r 0857 3 complex; r 0858 1 fwd complex; r 0858 1 rvs complex; r 0858 2 fwd complex; r 0858 2 rvs complex; r 0859 1 complex; r 0859 2 complex; r 0860 fwd complex; r 0860 rvs complex; r 0861 1 complex; r 0861 2 complex; r 0862 1 complex; r 0862 2 complex; r 0863 complex; r 0864 complex; r 0865 complex; r 0866 fwd complex; r 0866 rvs complex; r 0867 complex; r 0868 complex; r 0869 complex; r 0870 complex; r 0871 complex; r 0872 complex; r 0873 fwd complex; r 0873 rvs complex; r 0874 fwd complex; r 0874 rvs complex; r 0875 fwd complex; r 0875 rvs complex; r 0876 fwd complex; r 0876 rvs complex; r 0877 fwd complex; r 0877 rvs complex; r 0878 fwd complex; r 0878 rvs complex; r 0879 fwd complex; r 0879 rvs complex; r 0880 fwd complex; r 0880 rvs complex; r 0881 fwd complex; r 0881 rvs complex; r 0882 fwd complex; r 0882 rvs complex; r 0883 fwd complex; r 0883 rvs complex; r 0884 fwd complex.

Boundary reactions, cytoplasm, leaves the system: r 0884 rvs complex; r 0885 fwd complex; r 0885 rvs complex; r 0886 fwd complex; r 0886 rvs complex; r 0887 fwd complex; r 0887 rvs complex; r 0888 fwd complex; r 0888 rvs complex; r 0889 fwd complex; r 0889 rvs complex; r 0890 fwd complex; r 0890 rvs complex; r 0891 fwd complex; r 0891 rvs complex; r 0892 fwd complex; r 0892 rvs complex; r 0893 fwd complex; r 0893 rvs complex; r 0894 fwd complex; r 0894 rvs complex; r 0895 fwd complex; r 0895 rvs complex; r 0896 fwd complex; r 0896 rvs complex; r 0897 fwd complex; r 0897 rvs complex; r 0898 1 fwd complex; r 0898 1 rvs complex; r 0898 2 fwd complex; r 0898 2 rvs complex; r 0899 fwd complex; r 0899 rvs complex; r 0900 1 fwd complex; r 0900 1 rvs complex; r 0900 2 fwd complex; r 0900 2 rvs complex; r 0900 3 fwd complex; r 0900 3 rvs complex; r 0901 1 fwd complex; r 0901 1 rvs complex; r 0901 2 fwd complex; r 0901 2 rvs complex; r 0901 3 fwd complex; r 0901 3 rvs complex; r 0902 1 fwd complex; r 0902 1 rvs complex; r 0902 2 fwd complex; r 0902 2 rvs complex; r 0902 3 fwd complex; r 0902 3 rvs complex; r 0903 1 fwd complex; r 0903 1 rvs complex; r 0903 2 fwd complex; r 0903 2 rvs complex; r 0903 3 fwd complex; r 0903 3 rvs complex; r 0904 fwd complex; r 0904 rvs complex; r 0905 fwd complex; r 0905 rvs complex; r 0906 1 fwd complex; r 0906 1 rvs complex; r 0906 2 fwd complex; r 0906 2 rvs complex; r 0907 1 fwd complex; r 0907 1 rvs complex; r 0907 2 fwd complex; r 0907 2 rvs complex; r 0908 1 fwd complex; r 0908 1 rvs complex; r 0908 2 fwd complex; r 0908 2 rvs complex; r 0908 3 fwd complex; r 0908 3 rvs complex; r 0908 4 fwd complex; r 0908 4 rvs complex; r 0908 5 fwd complex; r 0908 5 rvs complex; r 0909 fwd complex; r 0909 rvs complex; r 0910 complex; r 0911 complex; r 0912 complex; r 0913 complex; r 0914 complex; r 0915 complex; r 0916 complex; r 0917 complex; r 0918 complex; r 0919 complex; r 0920 complex; r 0921 1 complex; r 0921 2 complex; r 0922 complex; r 0923 complex; r 0924 1 fwd complex; r 0924 1 rvs complex; r 0924 2 fwd complex; r 0924 2 rvs complex; r 0925 1 complex; r 0925 2 complex; r 0926 1 complex; r 0926 2 complex; r 0927 complex; r 0928 complex; r 0929 complex; r 0930 complex; r 0931 1 fwd complex; r 0931 1 rvs complex; r 0931 2 fwd complex; r 0931 2 rvs complex; r 0932 complex; r 0933 complex; r 0934 complex; r 0935 complex; r 0936 1 complex; r 0936 2 complex; r 0937 complex; r 0938 complex; r 0939 complex; r 0940 fwd complex; r 0940 rvs complex; r 0941 fwd complex; r 0941 rvs complex; r 0942 fwd complex; r 0942 rvs complex; r 0943 fwd complex; r 0943 rvs complex; r 0944 1 complex; r 0944 2 complex; r 0945 complex; r 0946 complex; r 0947 1 complex; r 0947 2 complex; r 0948 1 complex; r 0948 2 complex; r 0949 1 complex; r 0949 2 complex; r 0950 complex; r 0951 complex; r 0953 1 complex; r 0953 2 complex; r 0954 complex; r 0955 complex; r 0956 complex; r 0957 complex; r 0958 complex; r 0959 complex; r 0960 fwd complex.

Boundary reactions, cytoplasm, leaves the system: r 0960 rvs complex; r 0961 fwd complex; r 0961 rvs complex; r 0962 fwd complex; r 0962 rvs complex; r 0963 1 complex; r 0963 2 complex; r 0964 complex; r 0965 1 complex; r 0965 2 complex; r 0966 complex; r 0967 1 complex; r 0967 2 complex; r 0968 complex; r 0969 complex; r 0970 1 complex; r 0970 2 complex; r 0971 complex; r 0972 complex; r 0973 fwd complex; r 0973 rvs complex; r 0974 complex; r 0975 complex; r 0976 complex; r 0977 1 complex; r 0977 2 complex; r 0978 complex; r 0979 complex; r 0980 1 fwd complex; r 0980 1 rvs complex; r 0980 2 fwd complex; r 0980 2 rvs complex; r 0980 3 fwd complex; r 0980 3 rvs complex; r 0981 complex; r 0982 1 complex; r 0982 2 complex; r 0982 3 complex; r 0983 fwd complex; r 0983 rvs complex; r 0984 fwd complex; r 0984 rvs complex; r 0985 fwd complex; r 0985 rvs complex; r 0986 fwd complex; r 0986 rvs complex; r 0987 fwd complex; r 0987 rvs complex; r 0988 complex; r 0989 1 fwd complex; r 0989 1 rvs complex; r 0989 2 fwd complex; r 0989 2 rvs complex; r 0990 complex; r 0991 1 complex; r 0991 2 complex; r 0992 complex; r 0993 complex; r 0994 complex; r 0995 complex; r 0996 complex; r 0997 complex; r 0998 complex; r 0999 complex; r 1000 complex; r 1001 1 fwd complex; r 1001 1 rvs complex; r 1001 2 fwd complex; r 1001 2 rvs complex; r 1002 complex; r 1003 complex; r 1004 complex; r 1005 complex; r 1006 complex; r 1007 complex; r 1008 1 complex; r 1008 2 complex; r 1009 1 complex; r 1009 2 complex; r 1010 fwd complex; r 1010 rvs complex; r 1011 1 fwd complex; r 1011 1 rvs complex; r 1011 2 fwd complex; r 1011 2 rvs complex; r 1012 1 fwd complex; r 1012 1 rvs complex; r 1012 2 fwd complex; r 1012 2 rvs complex; r 1013 1 fwd complex; r 1013 1 rvs complex; r 1013 2 fwd complex; r 1013 2 rvs complex; r 1014 1 fwd complex; r 1014 1 rvs complex; r 1014 2 fwd complex; r 1014 2 rvs complex; r 1015 fwd complex; r 1015 rvs complex; r 1016 fwd complex; r 1016 rvs complex; r 1017 complex; r 1018 complex; r 1019 complex; r 1020 1 fwd complex; r 1020 1 rvs complex; r 1020 2 fwd complex; r 1020 2 rvs complex; r 1021 1 fwd complex; r 1021 1 rvs complex; r 1021 2 fwd complex; r 1021 2 rvs complex; r 1021 3 fwd complex; r 1021 3 rvs complex; r 1021 4 fwd complex; r 1021 4 rvs complex; r 1021 5 fwd complex; r 1021 5 rvs complex; r 1021 6 fwd complex; r 1021 6 rvs complex; r 1021 7 fwd complex; r 1021 7 rvs complex; r 1022 fwd complex; r 1022 rvs complex; r 1023 complex; r 1024 1 complex; r 1024 2 complex; r 1025 complex; r 1026 complex; r 1027 complex; r 1028 complex; r 1029 fwd complex; r 1029 rvs complex; r 1030 fwd complex; r 1030 rvs complex; r 1031 complex; r 1032 complex; r 1033 complex; r 1034 complex; r 1035 complex; r 1036 complex; r 1037 1 complex; r 1037 2 complex; r 1038 1 fwd complex; r 1038 1 rvs complex; r 1038 2 fwd complex; r 1038 2 rvs complex; r 1038 3 fwd complex; r 1038 3 rvs complex; r 1039 1 fwd complex.

Boundary reactions, cytoplasm, leaves the system: r 1039 1 rvs complex; r 1039 2 fwd complex; r 1039 2 rvs complex; r 1039 3 fwd complex; r 1039 3 rvs complex; r 1040 1 fwd complex; r 1040 1 rvs complex; r 1040 2 fwd complex; r 1040 2 rvs complex; r 1040 3 fwd complex; r 1040 3 rvs complex; r 1040 4 fwd complex; r 1040 4 rvs complex; r 1041 complex; r 1042 complex; r 1043 complex; r 1044 complex; r 1045 complex; r 1046 fwd complex; r 1046 rvs complex; r 1047 complex; r 1048 complex; r 1049 complex; r 1050 complex; r 1051 complex; r 1052 complex; r 1053 complex; r 1054 complex; r 1055 fwd complex; r 1055 rvs complex; r 1056 1 complex; r 1056 2 complex; r 1057 1 complex; r 1057 2 complex; r 1058 complex; r 1059 complex; r 1060 complex; r 1061 complex; r 1062 fwd complex; r 1062 rvs complex; r 1063 fwd complex; r 1063 rvs complex; r 1064 fwd complex; r 1064 rvs complex; r 1065 fwd complex; r 1065 rvs complex; r 1066 fwd complex; r 1066 rvs complex; r 1067 fwd complex; r 1067 rvs complex; r 1068 1 fwd complex; r 1068 1 rvs complex; r 1068 2 fwd complex; r 1068 2 rvs complex; r 1069 complex; r 1070 complex; r 1071 fwd complex; r 1071 rvs complex; r 1072 1 fwd complex; r 1072 1 rvs complex; r 1072 2 fwd complex; r 1072 2 rvs complex; r 1073 1 complex; r 1073 2 complex; r 1074 1 complex; r 1074 2 complex; r 1075 1 fwd complex; r 1075 1 rvs complex; r 1075 2 fwd complex; r 1075 2 rvs complex; r 1075 3 fwd complex; r 1075 3 rvs complex; r 1075 4 fwd complex; r 1075 4 rvs complex; r 1076 fwd complex; r 1076 rvs complex; r 1077 fwd complex; r 1077 rvs complex; r 1078 fwd complex; r 1078 rvs complex; r 1079 fwd complex; r 1079 rvs complex; r 1080 fwd complex; r 1080 rvs complex; r 1081 1 fwd complex; r 1081 1 rvs complex; r 1081 2 fwd complex; r 1081 2 rvs complex; r 1082 1 fwd complex; r 1082 1 rvs complex; r 1082 2 fwd complex; r 1082 2 rvs complex; r 1082 3 fwd complex; r 1082 3 rvs complex; r 1082 4 fwd complex; r 1082 4 rvs complex; r 1083 1 fwd complex; r 1083 1 rvs complex; r 1083 2 fwd complex; r 1083 2 rvs complex; r 1083 3 fwd complex; r 1083 3 rvs complex; r 1083 4 fwd complex; r 1083 4 rvs complex; r 1083 5 fwd complex; r 1083 5 rvs complex; r 1084 1 fwd complex; r 1084 1 rvs complex; r 1084 2 fwd complex; r 1084 2 rvs complex; r 1084 3 fwd complex; r 1084 3 rvs complex; r 1084 4 fwd complex; r 1084 4 rvs complex; r 1084 5 fwd complex; r 1084 5 rvs complex; r 1084 6 fwd complex; r 1084 6 rvs complex; r 1085 1 fwd complex; r 1085 1 rvs complex; r 1085 2 fwd complex; r 1085 2 rvs complex; r 1086 fwd complex; r 1086 rvs complex; r 1087 fwd complex; r 1087 rvs complex; r 1088 fwd complex; r 1088 rvs complex; r 1089 complex; r 1090 1 complex; r 1090 2 complex; r 1090 3 complex; r 1090 4 complex; r 1091 1 fwd complex; r 1091 1 rvs complex; r 1091 2 fwd complex; r 1091 2 rvs complex; r 1091 3 fwd complex; r 1091 3 rvs complex; r 1091 4 fwd complex; r 1091 4 rvs complex; r 1091 5 fwd complex; r 1091 5 rvs complex; r 1092 1 fwd complex; r 1092 1 rvs complex; r 1092 2 fwd complex; r 1092 2 rvs complex; r 1092 3 fwd complex; r 1092 3 rvs complex; r 1092 4 fwd complex.

Boundary reactions, cytoplasm, leaves the system: r 1092 4 rvs complex; r 1092 5 fwd complex; r 1092 5 rvs complex; r 1093 1 fwd complex; r 1093 1 rvs complex; r 1093 2 fwd complex; r 1093 2 rvs complex; r 1093 3 fwd complex; r 1093 3 rvs complex; r 1093 4 fwd complex; r 1093 4 rvs complex; r 1093 5 fwd complex; r 1093 5 rvs complex; r 1094 1 fwd complex; r 1094 1 rvs complex; r 1094 2 fwd complex; r 1094 2 rvs complex; r 1094 3 fwd complex; r 1094 3 rvs complex; r 1094 4 fwd complex; r 1094 4 rvs complex; r 1094 5 fwd complex; r 1094 5 rvs complex; r 1095 complex; r 1096 1 fwd complex; r 1096 1 rvs complex; r 1096 2 fwd complex; r 1096 2 rvs complex; r 1097 complex; r 1098 complex; r 1099 complex; r 1100 complex; r 1101 1 complex; r 1101 2 complex; r 1102 complex; r 1103 1 complex; r 1103 2 complex; r 1104 complex; r 1105 complex; r 1106 1 complex; r 1106 2 complex; r 1107 1 complex; r 1107 2 complex; r 1108 1 complex; r 1108 2 complex; r 1108 3 complex; r 1109 1 complex; r 1109 2 complex; r 1110 1 complex; r 1110 2 complex; r 1111 1 complex; r 1111 2 complex; r 1112 1 complex; r 1112 2 complex; r 1113 1 complex; r 1113 2 complex; r 1117 fwd complex; r 1117 rvs complex; r 1118 fwd complex; r 1118 rvs complex; r 1119 fwd complex; r 1119 rvs complex; r 1120 1 fwd complex; r 1120 1 rvs complex; r 1120 2 fwd complex; r 1120 2 rvs complex; r 1121 1 complex; r 1121 2 complex; r 1121 3 complex; r 1121 4 complex; r 1121 5 complex; r 1121 6 complex; r 1121 7 complex; r 1121 8 complex; r 1122 complex; r 1123 complex; r 1124 1 fwd complex; r 1124 1 rvs complex; r 1124 2 fwd complex; r 1124 2 rvs complex; r 1124 3 fwd complex; r 1124 3 rvs complex; r 1125 1 fwd complex; r 1125 1 rvs complex; r 1125 2 fwd complex; r 1125 2 rvs complex; r 1125 3 fwd complex; r 1125 3 rvs complex; r 1126 complex; r 1127 complex; r 1128 complex; r 1129 1 complex; r 1129 2 complex; r 1130 1 complex; r 1130 2 complex; r 1131 1 fwd complex; r 1131 1 rvs complex; r 1131 2 fwd complex; r 1131 2 rvs complex; r 1132 fwd complex; r 1132 rvs complex; r 1133 complex; r 1134 complex; r 1135 complex; r 1136 1 fwd complex; r 1136 1 rvs complex; r 1136 2 fwd complex; r 1136 2 rvs complex; r 1136 3 fwd complex; r 1136 3 rvs complex; r 1136 4 fwd complex; r 1136 4 rvs complex; r 1136 5 fwd complex; r 1136 5 rvs complex; r 1136 6 fwd complex; r 1136 6 rvs complex; r 1136 7 fwd complex; r 1136 7 rvs complex; r 1137 complex; r 1138 1 complex; r 1138 2 complex; r 1138 3 complex; r 1139 1 complex; r 1139 2 complex; r 1139 3 complex; r 1140 1 complex; r 1140 2 complex; r 1141 1 fwd complex; r 1141 1 rvs complex; r 1141 2 fwd complex; r 1141 2 rvs complex; r 1142 complex; r 1143 complex; r 1144 complex; r 1145 1 complex; r 1145 2 complex; r 1145 3 complex; r 1145 4 complex; r 1145 5 complex; r 1145 6 complex; r 1145 7 complex; r 1146 1 complex; r 1146 2 complex; r 1146 3 complex; r 1146 4 complex; r 1146 5 complex; r 1146 6 complex; r 1146 7 complex; r 1147 complex; r 1148 1 complex.

Boundary reactions, cytoplasm, leaves the system: r 1148 2 complex; r 1148 3 complex; r 1148 4 complex; r 1148 5 complex; r 1148 6 complex; r 1148 7 complex; r 1149 1 complex; r 1149 2 complex; r 1149 3 complex; r 1149 4 complex; r 1149 5 complex; r 1149 6 complex; r 1149 7 complex; r 1150 complex; r 1151 fwd complex; r 1151 rvs complex; r 1152 complex; r 1153 complex; r 1154 complex; r 1155 complex; r 1156 complex; r 1157 1 complex; r 1157 2 complex; r 1158 fwd complex; r 1158 rvs complex; r 1159 1 fwd complex; r 1159 1 rvs complex; r 1159 2 fwd complex; r 1159 2 rvs complex; r 1160 complex; r 1161 complex; r 1162 fwd complex; r 1162 rvs complex; r 1163 complex; r 1164 complex; r 1165 complex; r 1166 1 fwd complex; r 1166 1 rvs complex; r 1166 2 fwd complex; r 1166 2 rvs complex; r 1166 3 fwd complex; r 1166 3 rvs complex; r 1167 1 fwd complex; r 1167 1 rvs complex; r 1167 2 fwd complex; r 1167 2 rvs complex; r 1168 fwd complex; r 1168 rvs complex; r 1169 complex; r 1170 complex; r 1171 fwd complex; r 1171 rvs complex; r 1172 1 complex; r 1172 2 complex; r 1173 1 fwd complex; r 1173 1 rvs complex; r 1173 2 fwd complex; r 1173 2 rvs complex; r 1173 3 fwd complex; r 1173 3 rvs complex; r 1173 4 fwd complex; r 1173 4 rvs complex; r 1173 5 fwd complex; r 1173 5 rvs complex; r 1173 6 fwd complex; r 1173 6 rvs complex; r 1173 7 fwd complex; r 1173 7 rvs complex; r 1174 complex; r 1175 1 fwd complex; r 1175 1 rvs complex; r 1175 2 fwd complex; r 1175 2 rvs complex; r 1176 1 fwd complex; r 1176 1 rvs complex; r 1176 2 fwd complex; r 1176 2 rvs complex; r 1176 3 fwd complex; r 1176 3 rvs complex; r 1176 4 fwd complex; r 1176 4 rvs complex; r 1176 5 fwd complex; r 1176 5 rvs complex; r 1176 6 fwd complex; r 1176 6 rvs complex; r 1177 fwd complex; r 1177 rvs complex; r 1178 fwd complex; r 1178 rvs complex; r 1179 fwd complex; r 1179 rvs complex; r 1180 1 complex; r 1180 2 complex; r 1180 3 complex; r 1181 complex; r 1182 fwd complex; r 1182 rvs complex; r 1183 complex; r 1184 complex; r 1185 fwd complex; r 1185 rvs complex; r 1186 complex; r 1187 complex; r 1188 fwd complex; r 1188 rvs complex; r 1189 complex; r 1190 fwd complex; r 1190 rvs complex; r 1191 1 complex; r 1191 2 complex; r 1191 3 complex; r 1192 1 complex; r 1192 2 complex; r 1193 1 complex; r 1193 2 complex; r 1194 1 complex; r 1194 2 complex; r 1194 3 complex; r 1195 complex; r 1196 complex; r 1197 complex; r 1198 complex; r 1199 complex; r 1200 1 complex; r 1200 2 complex; r 1200 3 complex; r 1201 1 complex; r 1201 2 complex; r 1202 complex; r 1203 complex; r 1204 complex; r 1205 1 complex; r 1205 2 complex; r 1206 1 complex; r 1206 2 complex; r 1207 fwd complex; r 1207 rvs complex; r 1208 fwd complex; r 1208 rvs complex; r 1209 complex; r 1210 complex; r 1211 complex; r 1212 fwd complex; r 1212 rvs complex; r 1213 fwd complex; r 1213 rvs complex; r 1214 complex; r 1215 complex; r 1216 complex; r 1217 fwd complex.

Boundary reactions, cytoplasm, leaves the system: r 1217 rvs complex; r 1218 1 complex; r 1218 2 complex; r 1218 3 complex; r 1220 1 complex; r 1220 2 complex; r 1220 3 complex; r 1220 4 complex; r 1220 5 complex; r 1221 1 complex; r 1221 2 complex; r 1221 3 complex; r 1221 4 complex; r 1222 1 complex; r 1222 2 complex; r 1222 3 complex; r 1222 4 complex; r 1222 5 complex; r 1223 1 complex; r 1223 10 complex; r 1223 11 complex; r 1223 12 complex; r 1223 13 complex; r 1223 14 complex; r 1223 15 complex; r 1223 16 complex; r 1223 17 complex; r 1223 18 complex; r 1223 19 complex; r 1223 2 complex; r 1223 20 complex; r 1223 3 complex; r 1223 4 complex; r 1223 5 complex; r 1223 6 complex; r 1223 7 complex; r 1223 8 complex; r 1223 9 complex; r 1224 1 complex; r 1224 2 complex; r 1224 3 complex; r 1224 4 complex; r 1225 1 complex; r 1225 10 complex; r 1225 11 complex; r 1225 12 complex; r 1225 13 complex; r 1225 14 complex; r 1225 15 complex; r 1225 16 complex; r 1225 17 complex; r 1225 18 complex; r 1225 19 complex; r 1225 2 complex; r 1225 20 complex; r 1225 3 complex; r 1225 4 complex; r 1225 5 complex; r 1225 6 complex; r 1225 7 complex; r 1225 8 complex; r 1225 9 complex; r 1226 1 complex; r 1226 2 complex; r 1226 3 complex; r 1226 4 complex; r 1227 1 complex; r 1227 10 complex; r 1227 11 complex; r 1227 12 complex; r 1227 13 complex; r 1227 14 complex; r 1227 15 complex; r 1227 16 complex; r 1227 17 complex; r 1227 18 complex; r 1227 19 complex; r 1227 2 complex; r 1227 3 complex; r 1227 4 complex; r 1227 5 complex; r 1227 6 complex; r 1227 7 complex; r 1227 8 complex; r 1227 9 complex; r 1228 1 complex; r 1228 2 complex; r 1228 3 complex; r 1229 1 complex; r 1229 10 complex; r 1229 11 complex; r 1229 12 complex; r 1229 13 complex; r 1229 14 complex; r 1229 15 complex; r 1229 16 complex; r 1229 17 complex; r 1229 18 complex; r 1229 19 complex; r 1229 2 complex; r 1229 3 complex; r 1229 4 complex; r 1229 5 complex; r 1229 6 complex; r 1229 7 complex; r 1229 8 complex; r 1229 9 complex; r 1230 1 complex; r 1230 2 complex; r 1230 3 complex; r 1231 1 complex; r 1231 10 complex; r 1231 11 complex; r 1231 12 complex; r 1231 13 complex; r 1231 14 complex; r 1231 15 complex; r 1231 16 complex; r 1231 17 complex; r 1231 18 complex; r 1231 19 complex; r 1231 2 complex; r 1231 3 complex; r 1231 4 complex; r 1231 5 complex; r 1231 6 complex; r 1231 7 complex; r 1231 8 complex; r 1231 9 complex; r 1232 1 complex; r 1232 2 complex; r 1232 3 complex; r 1232 4 complex; r 1232 5 complex; r 1233 1 complex; r 1233 2 complex; r 1233 3 complex; r 1233 4 complex; r 1234 1 complex; r 1234 2 complex; r 1234 3 complex; r 1234 4 complex; r 1234 5 complex; r 1235 1 complex; r 1235 2 complex; r 1235 3 complex; r 1235 4 complex; r 1236 1 complex; r 1236 2 complex; r 1236 3 complex.

Boundary reactions, cytoplasm, leaves the system: r 1236 4 complex; r 1236 5 complex; r 1237 1 complex; r 1237 2 complex; r 1237 3 complex; r 1237 4 complex; r 1238 1 complex; r 1238 2 complex; r 1238 3 complex; r 1238 4 complex; r 1238 5 complex; r 1239 1 complex; r 1239 2 complex; r 1239 3 complex; r 1239 4 complex; r 1240 1 complex; r 1240 2 complex; r 1240 3 complex; r 1240 4 complex; r 1240 5 complex; r 1241 1 complex; r 1241 2 complex; r 1241 3 complex; r 1241 4 complex; r 1242 complex; r 1243 1 complex; r 1243 10 complex; r 1243 2 complex; r 1243 3 complex; r 1243 4 complex; r 1243 5 complex; r 1243 6 complex; r 1243 7 complex; r 1243 8 complex; r 1243 9 complex; r 1244 1 complex; r 1244 2 complex; r 1244 3 complex; r 1244 4 complex; r 1244 5 complex; r 1245 1 complex; r 1245 2 complex; r 1245 3 complex; r 1245 4 complex; r 1246 1 complex; r 1246 2 complex; r 1246 3 complex; r 1246 4 complex; r 1246 5 complex; r 1247 1 complex; r 1247 2 complex; r 1247 3 complex; r 1247 4 complex; r 1248 1 complex; r 1248 10 complex; r 1248 2 complex; r 1248 3 complex; r 1248 4 complex; r 1248 5 complex; r 1248 6 complex; r 1248 7 complex; r 1248 8 complex; r 1248 9 complex; r 1249 1 complex; r 1249 2 complex; r 1249 3 complex; r 1249 4 complex; r 1250 1 complex; r 1250 2 complex; r 1250 3 complex; r 1250 4 complex; r 1250 5 complex; r 1251 1 complex; r 1251 2 complex; r 1251 3 complex; r 1251 4 complex; r 1252 1 complex; r 1252 2 complex; r 1252 3 complex; r 1252 4 complex; r 1252 5 complex; r 1253 1 complex; r 1253 2 complex; r 1253 3 complex; r 1253 4 complex; r 1254 1 complex; r 1254 2 complex; r 1254 3 complex; r 1254 4 complex; r 1254 5 complex; r 1255 1 complex; r 1255 2 complex; r 1255 3 complex; r 1255 4 complex; r 1256 1 complex; r 1256 10 complex; r 1256 11 complex; r 1256 2 complex; r 1256 3 complex; r 1256 4 complex; r 1256 5 complex; r 1256 6 complex; r 1256 7 complex; r 1256 8 complex; r 1256 9 complex; r 1257 1 complex; r 1257 2 complex; r 1257 3 complex; r 1257 4 complex; r 1258 1 complex; r 1258 2 complex; r 1258 3 complex; r 1258 4 complex; r 1258 5 complex; r 1259 1 complex; r 1259 2 complex; r 1259 3 complex; r 1259 4 complex; r 1260 1 complex; r 1260 10 complex; r 1260 2 complex; r 1260 3 complex; r 1260 4 complex; r 1260 5 complex; r 1260 6 complex; r 1260 7 complex; r 1260 8 complex; r 1260 9 complex; r 1261 1 complex; r 1261 2 complex; r 1261 3 complex; r 1261 4 complex; r 1262 1 complex; r 1262 2 complex; r 1262 3 complex; r 1262 4 complex; r 1262 5 complex; r 1263 1 complex; r 1263 2 complex; r 1263 3 complex; r 1263 4 complex; r 1264 1 complex; r 1264 2 complex; r 1264 3 complex; r 1264 4 complex; r 1264 5 complex; r 1265 1 complex; r 1265 2 complex; r 1265 3 complex; r 1265 4 complex.

Boundary reactions, cytoplasm, leaves the system: r 1266 1 complex; r 1266 2 complex; r 1266 3 complex; r 1266 4 complex; r 1266 5 complex; r 1267 1 complex; r 1267 2 complex; r 1267 3 complex; r 1267 4 complex; r 1268 1 complex; r 1268 2 complex; r 1268 3 complex; r 1268 4 complex; r 1268 5 complex; r 1269 1 complex; r 1269 2 complex; r 1269 3 complex; r 1269 4 complex; r 1270 1 complex; r 1270 2 complex; r 1270 3 complex; r 1270 4 complex; r 1270 5 complex; r 1271 1 complex; r 1271 2 complex; r 1271 3 complex; r 1271 4 complex; r 1272 1 complex; r 1272 2 complex; r 1272 3 complex; r 1272 4 complex; r 1272 5 complex; r 1273 1 complex; r 1273 2 complex; r 1273 3 complex; r 1273 4 complex; r 1274 1 complex; r 1274 2 complex; r 1274 3 complex; r 1274 4 complex; r 1274 5 complex; r 1275 1 complex; r 1275 2 complex; r 1275 3 complex; r 1275 4 complex; r 1276 1 complex; r 1276 2 complex; r 1276 3 complex; r 1276 4 complex; r 1276 5 complex; r 1277 1 complex; r 1277 2 complex; r 1277 3 complex; r 1277 4 complex; r 1277 5 complex; r 1278 1 complex; r 1278 2 complex; r 1278 3 complex; r 1278 4 complex; r 1278 5 complex; r 1279 1 complex; r 1279 2 complex; r 1279 3 complex; r 1280 1 complex; r 1280 10 complex; r 1280 11 complex; r 1280 12 complex; r 1280 13 complex; r 1280 14 complex; r 1280 15 complex; r 1280 16 complex; r 1280 17 complex; r 1280 18 complex; r 1280 19 complex; r 1280 2 complex; r 1280 3 complex; r 1280 4 complex; r 1280 5 complex; r 1280 6 complex; r 1280 7 complex; r 1280 8 complex; r 1280 9 complex; r 1281 complex; r 1282 1 complex; r 1282 2 complex; r 1282 3 complex; r 1282 4 complex; r 1282 5 complex; r 1283 1 complex; r 1283 2 complex; r 1283 3 complex; r 1283 4 complex; r 1284 1 complex; r 1284 2 complex; r 1284 3 complex; r 1284 4 complex; r 1284 5 complex; r 1285 1 complex; r 1285 2 complex; r 1285 3 complex; r 1285 4 complex; r 1286 1 complex; r 1286 2 complex; r 1286 3 complex; r 1287 1 complex; r 1287 10 complex; r 1287 11 complex; r 1287 12 complex; r 1287 13 complex; r 1287 14 complex; r 1287 15 complex; r 1287 16 complex; r 1287 17 complex; r 1287 18 complex; r 1287 19 complex; r 1287 2 complex; r 1287 3 complex; r 1287 4 complex; r 1287 5 complex; r 1287 6 complex; r 1287 7 complex; r 1287 8 complex; r 1287 9 complex; r 1288 1 complex; r 1288 2 complex; r 1288 3 complex; r 1288 4 complex; r 1288 5 complex; r 1289 1 complex; r 1289 2 complex; r 1289 3 complex; r 1290 1 complex; r 1290 10 complex; r 1290 11 complex; r 1290 12 complex; r 1290 13 complex; r 1290 14 complex; r 1290 15 complex; r 1290 16 complex; r 1290 17 complex; r 1290 18 complex; r 1290 19 complex; r 1290 2 complex; r 1290 3 complex; r 1290 4 complex; r 1290 5 complex; r 1290 6 complex; r 1290 7 complex; r 1290 8 complex; r 1290 9 complex.

Boundary reactions, cytoplasm, leaves the system: r 1291 complex; r 1292 complex; r 1293 1 complex; r 1293 2 complex; r 1293 3 complex; r 1293 4 complex; r 1294 1 complex; r 1294 2 complex; r 1294 3 complex; r 1294 4 complex; r 1294 5 complex; r 1295 1 complex; r 1295 2 complex; r 1295 3 complex; r 1295 4 complex; r 1296 1 complex; r 1296 2 complex; r 1296 3 complex; r 1297 1 complex; r 1297 10 complex; r 1297 2 complex; r 1297 3 complex; r 1297 4 complex; r 1297 5 complex; r 1297 6 complex; r 1297 7 complex; r 1297 8 complex; r 1297 9 complex; r 1298 complex; r 1299 1 complex; r 1299 2 complex; r 1299 3 complex; r 1300 1 complex; r 1300 10 complex; r 1300 11 complex; r 1300 12 complex; r 1300 13 complex; r 1300 14 complex; r 1300 15 complex; r 1300 16 complex; r 1300 17 complex; r 1300 18 complex; r 1300 2 complex; r 1300 3 complex; r 1300 4 complex; r 1300 5 complex; r 1300 6 complex; r 1300 7 complex; r 1300 8 complex; r 1300 9 complex; r 1301 1 complex; r 1301 2 complex; r 1301 3 complex; r 1302 1 complex; r 1302 10 complex; r 1302 11 complex; r 1302 12 complex; r 1302 13 complex; r 1302 14 complex; r 1302 15 complex; r 1302 16 complex; r 1302 17 complex; r 1302 18 complex; r 1302 19 complex; r 1302 2 complex; r 1302 3 complex; r 1302 4 complex; r 1302 5 complex; r 1302 6 complex; r 1302 7 complex; r 1302 8 complex; r 1302 9 complex; r 1303 1 complex; r 1303 2 complex; r 1303 3 complex; r 1303 4 complex; r 1303 5 complex; r 1304 1 complex; r 1304 2 complex; r 1304 3 complex; r 1304 4 complex; r 1305 1 complex; r 1305 2 complex; r 1305 3 complex; r 1305 4 complex; r 1305 5 complex; r 1306 1 complex; r 1306 2 complex; r 1306 3 complex; r 1306 4 complex; r 1307 1 complex; r 1307 2 complex; r 1307 3 complex; r 1307 4 complex; r 1307 5 complex; r 1308 1 complex; r 1308 2 complex; r 1308 3 complex; r 1308 4 complex; r 1308 5 complex; r 1309 1 complex; r 1309 2 complex; r 1309 3 complex; r 1309 4 complex; r 1310 10 fwd complex; r 1310 10 rvs complex; r 1310 11 fwd complex; r 1310 11 rvs complex; r 1310 12 fwd complex; r 1310 12 rvs complex; r 1310 13 fwd complex; r 1310 13 rvs complex; r 1310 1 fwd complex; r 1310 1 rvs complex; r 1310 2 fwd complex; r 1310 2 rvs complex; r 1310 3 fwd complex; r 1310 3 rvs complex; r 1310 4 fwd complex; r 1310 4 rvs complex; r 1310 5 fwd complex; r 1310 5 rvs complex; r 1310 6 fwd complex; r 1310 6 rvs complex; r 1310 7 fwd complex; r 1310 7 rvs complex; r 1310 8 fwd complex; r 1310 8 rvs complex; r 1310 9 fwd complex; r 1310 9 rvs complex; r 1311 1 fwd complex; r 1311 1 rvs complex; r 1311 2 fwd complex; r 1311 2 rvs complex; r 1312 1 fwd complex; r 1312 1 rvs complex; r 1312 2 fwd complex; r 1312 2 rvs complex; r 1313 1 fwd complex; r 1313 1 rvs complex; r 1313 2 fwd complex; r 1313 2 rvs complex; r 1314 1 fwd complex; r 1314 1 rvs complex; r 1314 2 fwd complex; r 1314 2 rvs complex; r 1315 1 fwd complex; r 1315 1 rvs complex; r 1315 2 fwd complex; r 1315 2 rvs complex.